Pathway: Tyrosine metabolism - Burkholderia pseudomallei HBPUB10134a
KEGG pathway bpsh00350
Organism: Burkholderia pseudomallei HBPUB10134a (Prokaryotes > Bacteria > Betaproteobacteria > Burkholderia)
Genes are placed on KEGG's reference pathway by orthology. The organism may not use every step.
Class: Metabolism > Amino acid metabolism

Tyrosine degradation, tyrosine => homogentisate (module M00044, complete in this genome):
1) L-Tyrosine <=> 3-(4-Hydroxyphenyl)pyruvate. L-Tyrosine + 2-Oxoglutarate <=> 3-(4-Hydroxyphenyl)pyruvate + L-Glutamate (R00734, EC 2.6.1.57, 2.6.1.9). Catalysed by histidinol-phosphate aminotransferase: hisC (DR55_1364), DR55_2816, hisC (DR55_560); aromatic-amino-acid transaminase: tyrB (DR55_4531), DR55_4984, tyrB (DR55_5534).
2) 3-(4-Hydroxyphenyl)pyruvate => Homogentisate. 3-(4-Hydroxyphenyl)pyruvate + Oxygen <=> Homogentisate + CO2 (R02521, EC 1.13.11.27). Catalysed by 4-hydroxyphenylpyruvate dioxygenase: hppD (DR55_1252).
3) Homogentisate => 4-Maleylacetoacetate. Homogentisate + Oxygen <=> 4-Maleylacetoacetate (R02519, EC 1.13.11.5). Catalysed by homogentisate 1,2-dioxygenase: hmgA (DR55_1779).
4) 4-Maleylacetoacetate <=> 4-Fumarylacetoacetate (R03181, EC 5.2.1.2). Catalysed by maleylacetoacetate isomerase: maiA (DR55_565).
5) 4-Fumarylacetoacetate => Acetoacetate + Fumarate. Acetoacetate + Fumarate <=> 4-Fumarylacetoacetate + H2O (R01364, EC 3.7.1.2). Catalysed by fumarylacetoacetase: fahA (DR55_1780); fumarylacetoacetate (FAA) hydrolase: DR55_695.

Homoprotocatechuate degradation, homoprotocatechuate => 2-oxohept-3-enedioate (module M00533, complete in this genome):
1) 3,4-Dihydroxyphenylacetate <=> 2-Hydroxy-5-carboxymethylmuconate semialdehyde. 3,4-Dihydroxyphenylacetate + Oxygen <=> 2-Hydroxy-5-carboxymethylmuconate semialdehyde (R03303, EC 1.13.11.15). Catalysed by 3,4-dihydroxyphenylacetate 2,3-dioxygenase: hpaD (DR55_4655).
2) 2-Hydroxy-5-carboxymethylmuconate semialdehyde <=> 5-Carboxymethyl-2-hydroxymuconate. 2-Hydroxy-5-carboxymethylmuconate semialdehyde + NAD+ + H2O <=> 5-Carboxymethyl-2-hydroxymuconate + NADH + H+ (R04418, EC 1.2.1.60). Catalysed by 5-carboxymethyl-2-hydroxymuconic-semialdehyde dehydrogenase: hpaE (DR55_4656).
3) 5-Carboxymethyl-2-hydroxymuconate <=> 5-Carboxy-2-oxohept-3-enedioate (R04379, EC 5.3.3.10). Catalysed by 5-carboxymethyl-2-hydroxymuconate isomerase: DR55_4654.
4) 5-Carboxy-2-oxohept-3-enedioate => 2-Hydroxyhepta-2,4-dienedioate. 5-Carboxy-2-oxohept-3-enedioate <=> 2-Hydroxyhepta-2,4-dienedioate + CO2 (R04380, EC 4.1.1.68). Catalysed by 5-oxopent-3-ene-1,2,5-tricarboxylate decarboxylase / 2-hydroxyhepta-2,4-diene-1,7-dioate isomerase: hpaG (DR55_4657), hpaG (DR55_4658).
5) 2-Hydroxyhepta-2,4-dienedioate <=> 2-Oxohept-3-enedioate. 2-Oxohept-3-enedioate <=> 2-Hydroxyhepta-2,4-dienedioate (R04134, EC 5.3.3.-). Catalysed by 5-oxopent-3-ene-1,2,5-tricarboxylate decarboxylase / 2-hydroxyhepta-2,4-diene-1,7-dioate isomerase: hpaG.

Further reactions:
L-Tyrosine => 3,4-Dihydroxy-L-phenylalanine. L-Tyrosine + Oxygen <=> 3,4-Dihydroxy-L-phenylalanine + H2O (R00731, EC 1.14.18.1). Catalysed by tyrosinase: melO (DR55_3536).
3,4-Dihydroxyphenylacetaldehyde => 3,4-Dihydroxyphenylacetate. 3,4-Dihydroxyphenylacetaldehyde + NAD+ + H2O <=> 3,4-Dihydroxyphenylacetate + NADH + H+ (R03300, EC 1.2.1.39). Catalysed by phenylacetaldehyde dehydrogenase: DR55_1021, feaB (DR55_4468).
5,6-Dihydroxyindole => Indole-5,6-quinone. 2 5,6-Dihydroxyindole + Oxygen <=> 2 Indole-5,6-quinone + 2 H2O (R04884, EC 1.14.18.1). Catalysed by tyrosinase: melO.
4-Hydroxyphenylacetaldehyde <=> 4-Hydroxyphenylacetate. 4-Hydroxyphenylacetaldehyde + NAD+ + H2O <=> 4-Hydroxyphenylacetate + NADH + H+ (R02695, EC 1.2.1.39). Catalysed by phenylacetaldehyde dehydrogenase: DR55_1021, feaB.
3-Fumarylpyruvate => Pyruvate + Fumarate. 3-Fumarylpyruvate + H2O <=> Fumarate + Pyruvate (R01085, EC 3.7.1.20). Catalysed by fumarylpyruvate hydrolase: DR55_4313.
L-Tyrosine => Dopaquinone. 3,4-Dihydroxy-L-phenylalanine + L-Tyrosine + Oxygen <=> Dopaquinone + 3,4-Dihydroxy-L-phenylalanine + H2O (R02078, EC 1.14.18.1). Catalysed by tyrosinase: melO.
2-Hydroxyhepta-2,4-dienedioate => 2,4-Dihydroxyhept-2-enedioate. 2-Hydroxyhepta-2,4-dienedioate + H2O <=> 2,4-Dihydroxyhept-2-enedioate (R06897, EC 4.2.1.-). Catalysed by 2-oxo-hept-3-ene-1,7-dioate hydratase: hpaH (DR55_4653).
2,4-Dihydroxyhept-2-enedioate => Succinate semialdehyde. Succinate semialdehyde + Pyruvate <=> 2,4-Dihydroxyhept-2-enedioate (R01647, EC 4.1.2.52). Catalysed by 4-hydroxy-2-oxoheptanedioate aldolase: hpaI (DR55_4651).
Succinate semialdehyde => Succinate. Succinate semialdehyde + NAD+ + H2O <=> Succinate + NADH + H+ (R00713, EC 1.2.1.16). Catalysed by succinate-semialdehyde dehydrogenase / glutarate-semialdehyde dehydrogenase: gabD (DR55_2769), gabD (DR55_5074).
Succinate semialdehyde => Succinate. Succinate semialdehyde + NADP+ + H2O <=> Succinate + NADPH + H+ (R00714, EC 1.2.1.16, 1.2.1.79). Catalysed by succinate-semialdehyde dehydrogenase / glutarate-semialdehyde dehydrogenase: gabD.
2-Oxohept-3-enedioate => 2,4-Dihydroxyhept-2-enedioate. 2-Oxohept-3-enedioate + H2O <=> 2,4-Dihydroxyhept-2-enedioate (R04132, EC 4.2.1.-). Catalysed by 2-oxo-hept-3-ene-1,7-dioate hydratase: hpaH.
3,4-Dihydroxyphenylethyleneglycol <=> 3,4-Dihydroxymandelaldehyde. 3,4-Dihydroxyphenylethyleneglycol + NAD+ <=> 3,4-Dihydroxymandelaldehyde + NADH + H+ (R04880, EC 1.1.1.1). Catalysed by S-(hydroxymethyl)glutathione dehydrogenase / alcohol dehydrogenase: DR55_300; alcohol dehydrogenase, propanol-preferring: DR55_5789, DR55_5817; alcohol dehydrogenase: DR55_2734.

Modules complete in this genome:
Tyrosine degradation, tyrosine => homogentisate (M00044)
Homoprotocatechuate degradation, homoprotocatechuate => 2-oxohept-3-enedioate (M00533)
